One subsystem of Silicibacter pomeroyi DSS-3 SEED model (ModelSEED/ProjectNotebooks), a genome-scale metabolic model of Ruegeria pomeroyi: 6 reactions and 4 genes.

reaction | equation | compartment | EC | gene rule | PMID
trans-4-Hydroxy-L-proline 2-epimerase | trans-4-Hydroxy-L-proline <-> cis-4-Hydroxy-D-proline | cytosol | 5.1.1.8 | peg.219 | -
1-Pyrroline-4-hydroxy-2-carboxylate aminohydrolase (decyclizing) | H2O + H+ + 1-Pyrroline-4-hydroxy-2-carboxylate <-> NH3 + 2,5-Dioxopentanoate | cytosol | 3.5.4.22 | peg.220 | -
2,5-dioxopentanoate:NADP+ 5-oxidoreductase | H2O + NADP + 2,5-Dioxopentanoate <-> NADPH + 2-Oxoglutarate + 2 H+ | cytosol | 1.2.1.26 | peg.213 | -
L-Glutamate 5-semialdehyde:NAD+ oxidoreductase | H2O + NAD + L-Glutamate5-semialdehyde <-> NADH + L-Glutamate + 2 H+ | cytosol | 1.5.1.12 | peg.3642 | -
trans-4-Hydroxy-L-proline:NAD+ oxidoreductase | FAD + trans-4-Hydroxy-L-proline <-> FADH2 + 3-Hydroxy-L-1-pyrroline-5-carboxylate | cytosol | 1.5.1.12 | peg.3642 | -
Proline dehydrogenase | FAD + L-Proline <-> FADH2 + 1-Pyrroline-5-carboxylate | cytosol | 1.5.99.8 | peg.3642 | -

Subsystem: Proline, 4-hydroxyproline uptake and utilization